pentose phosphate pathway (non-oxidative branch) in an organism or community that the file does not name
Subsystem of output_pathwaytools_ec042 (PaulineGHG/aucomana), a genome-scale metabolic model of an organism or community that the file does not name. It holds 5 reactions and 6 genes.

- D-sedoheptulose 7-phosphate + D-glyceraldehyde 3-phosphate <-> D-ribose 5-phosphate + D-xylulose 5-phosphate in the cytosol. transketolase 2, encoded by (EC042_2664) or (EC042_3144).
- D-ribose 5-phosphate <-> D-ribulose 5-phosphate in the cytosol. ribose 5-phosphate isomerase A, encoded by EC042_3124.
- D-ribulose 5-phosphate <-> D-xylulose 5-phosphate in the cytosol. ribulose-phosphate 3-epimerase, encoded by EC042_3647.
- D-erythrose 4-phosphate + D-xylulose 5-phosphate <-> β-D-fructofuranose 6-phosphate + D-glyceraldehyde 3-phosphate in the cytosol. transketolase 2, encoded by (EC042_2664) or (EC042_3144).
- D-sedoheptulose 7-phosphate + D-glyceraldehyde 3-phosphate <-> β-D-fructofuranose 6-phosphate + D-erythrose 4-phosphate in the cytosol. transaldolase A, encoded by (EC042_2663) or (EC042_0009).